Path2Models BMID000000141514: Chloroalkane and chloroalkene degradation
Organism: Sulfolobus islandicus (strain Y.G.57.14 / Yellowstone #1)
6 reactions and 3 genes.
The model assigns no subsystems; reactions are grouped by the KEGG pathway of their KEGG reaction, so a group may be only a fragment of its pathway. Arrows are two-way because the pipeline did not curate directions.

- H(+) + NADH(2-) + trans-3-Chloroallyl aldehyde <-> 3-chloroprop-2-en-1-ol + NAD(+) in the intracellular. trans-3-Chloro-2-propene-1-ol:NAD+ oxidoreductase (EC 1.1.1.1), encoded by YG5714_RS01945.
- H(+) + NADH(2-) + cis-3-Chloroallyl aldehyde <-> cis-3-chloroprop-2-en-1-ol + NAD(+) in the intracellular. cis-3-chloro-2-propene-1-ol:NAD+ oxidoreductase (EC 1.1.1.1), encoded by YG5714_RS01945.
- 2 H(+) + NADH(2-) + chloroacetate <-> chloroacetaldehyde + H2O + NAD(+) in the intracellular. Chloroacetaldehyde:NAD+ oxidoreductase (EC 1.2.1.-, 1.2.1.3), encoded by aldhT.
- H2O + trans-3-Chloroallyl aldehyde <-> 2 H(+) + 3-chloroacrylate in the intracellular. R05237 (EC 1.2.1.3), encoded by aldhT.
- H2O + cis-3-Chloroallyl aldehyde <-> 2 H(+) + cis-3-Chloroacrylic acid in the intracellular. R05238 (EC 1.2.1.3), encoded by aldhT.
- H(+) + glycolate + Cl(-) <-> chloroacetate + H2O in the intracellular. Chloroacetic acid halidohydrolase (EC 3.8.1.10, 3.8.1.2, 3.8.1.3, 3.8.1.9), encoded by MetaCyc_GHF0_1099_MONOMER.